Glutamate metabolism in Helicobacter pylori GAM42Ai
Subsystem of AGORA2 Helicobacter pylori GAM42Ai, a genome-scale metabolic model of Helicobacter pylori GAM42Ai, version 2.01. It holds 7 reactions and 8 genes.
Reactions are grouped by the subsystem they have in other AGORA2 strains.

1. glutamate racemase (GLUR), EC 5.1.1.3
   D-Glutamate <-> L-glutamate  (cytoplasm)
   Genes: 1159052.3.41.peg

2. ATP:L-glutamate 1-phosphotransferase (G1PT)
   ATP + L-glutamate + H+ <-> ADP + L-Glutamyl 1-phosphate  (cytoplasm)
   Genes: HMPREF1424_RS06160 or WP_001929581.1

3. Glutamine Synthetase (GLNS), EC 6.3.1.2
   ATP + L-glutamate + Ammonium -> ADP + L-glutamine + H+ + phosphate  (cytoplasm)
   Genes: 1159052.3.366_18.peg

4. Glutamate Decarboxylase (GLUDC), EC 4.1.1.15
   L-glutamate + H+ -> 4-Aminobutanoate + CO2  (cytoplasm)
   Genes: WP_001158585.1 or HMPREF1424_RS09165

5. glutamate dehydrogenase (NADP) (GLUDy), EC 1.4.1.4
   L-glutamate + H2O + NADP+ <-> 2-Oxoglutarate + H+ + NADPH + Ammonium  (cytoplasm)
   Genes: 1159052.3.1567_8.peg

6. 1-pyrroline-5-carboxylate dehydrogenase (P5CD), EC 1.5.1.12
   1-Pyrroline-5-carboxylate + 2 H2O + NAD+ -> L-glutamate + H+ + NADH  (cytoplasm)
   Genes: HMPREF1424_RS04105

7. 1-pyrroline-5-carboxylate dehydrogenase (PUTA3), EC 1.5.1.12
   L-Glutamate 5-semialdehyde + H2O + NAD+ -> L-glutamate + 2 H+ + NADH  (cytoplasm)
   Genes: HMPREF1424_RS04105

Genes: HMPREF1424_RS06160, WP_001929581.1, 1159052.3.366_18.peg, WP_001158585.1, HMPREF1424_RS09165, 1159052.3.1567_8.peg, 1159052.3.41.peg, HMPREF1424_RS04105